One subsystem of Lactobacillus gasseri 224-1 (Tjmoutinho/Lactobacillus), a genome-scale metabolic model of Lactobacillus gasseri: 10 reactions and 11 genes.
The model file names no subsystems; reactions are grouped by the subsystem or pathway that their identifiers have in BiGG, VMH, KEGG or MetaCyc, so a group may be only a fragment of its pathway.

1. alpha,alpha-Trehalose:orthophosphate beta-D-glucosyltransferase, EC 2.4.1.64
   Phosphate + TRHL ⇌ D-Glucose + beta-D-Glucose 1-phosphate  (cytosol)
   Genes: 679196_._3_._peg_._1866

2. Maltose:phosphate 1-beta-D-glucosyltransferase, EC 2.4.1.8
   Phosphate + Maltose ⇌ D-Glucose + beta-D-Glucose 1-phosphate  (cytosol)
   Genes: 679196_._3_._peg_._1866

3. alpha,alpha-Trehalose-6-phosphate phosphoglucohydrolase, EC 3.2.1.122, 3.2.1.93
   H2O + Trehalose 6-phosphate ⇌ D-Glucose + D-glucose-6-phosphate  (cytosol)
   Genes: 679196_._3_._peg_._356 or 679196_._3_._peg_._357 or 679196_._3_._peg_._380

4. Maltodextrin glucosidase (maltotriose), EC 2.4.1.8, 3.2.1.20
   H2O + Amylotriose ⇌ D-Glucose + Maltose  (cytosol)
   Genes: 679196_._3_._peg_._1863

5. alpha,alpha-Trehalose glucohydrolase, EC 3.2.1.28
   H2O + TRHL ⇌ 2 D-Glucose  (cytosol)
   Genes: 679196_._3_._peg_._1311

6. maltose glucohydrolase, EC 3.2.1.20
   H2O + Maltose → 2 D-Glucose  (cytosol)
   Genes: 679196_._3_._peg_._1863 or 679196_._3_._peg_._2232

7. beta-D-Glucose 1-phosphate 1,6-phosphomutase, EC 5.4.2.6
   beta-D-Glucose 1-phosphate ⇌ beta-D-Glucose 6-phosphate  (cytosol)
   Genes: 679196_._3_._peg_._1867 or 679196_._3_._peg_._1867

8. cellobiose glucohydrolase, EC 3.2.1.21
   H2O + CELB → 2 beta-D-Glucose  (cytosol)
   Genes: 679196_._3_._peg_._2084 or 679196_._3_._peg_._2085

9. 3-phospho-D-glyceroyl-phosphate:alpha-D-glucose-1-phosphate 6-phosphotransferase, EC 2.7.1.106
   H+ + Glucose-1-phosphate + 1,3-Bisphospho-D-glycerate ⇌ 3-Phosphoglycerate + alpha-D-glucose-1,6-biphosphate  (cytosol)
   Genes: 679196_._3_._peg_._1401

10. cellobiose glucohydrolase, EC 3.2.1.21, 3.2.1.74
   H2O + CELB → 2 D-Glucose  (cytosol)
   Genes: 679196_._3_._peg_._2084 or 679196_._3_._peg_._2085

Subsystem: Starch and sucrose metabolism